Generated by homology with MetaCyc database (JunGeng/Microbiota-D3): pyrimidine deoxyribonucleotides de novo biosynthesis II
Organism: Collinsella aerofaciens ATCC 25986
4 reactions and 5 genes.

reaction | equation | compartment | EC | gene rule | PMID
DUTP-PYROP-RXN: dUTP diphosphatase;dUTP pyrophosphohydrolase;deoxyuridine 5'-triphosphate nucleotidohydrolase;deoxyuridine triphosphatase | dUTP + H2O -> dUMP + diphosphate + H+ | system | 3.6.1.23, 3.6.1.9 | dut [WP_006235992.1] | -
THYMIDYLATESYN-RXN: dTMP synthase;thymidylate synthase;5,10-methylenetetrahydrofolate:dUMP C-methyltransferase | dUMP + (-)CH2H4folate -> DIHYDROFOLATE-GLU-N + dTMP | system | 2.1.1.45 | thyA [WP_006234017.1] | -
DTMPKI-RXN: thymidylate kinase;dTMP kinase | ATP + dTMP -> ADP + dTDP | system | 2.7.4.12, 2.7.4.13, 2.7.4.9 | tmk [WP_006236242.1] | -
DTDPKIN-RXN: dTDP kinase | ATP + dTDP -> ADP + dTTP | system | 2.7.4.6 | ndk [WP_006234152.1] or GXM19_RS05080 [WP_006235269.1] | -